# Cardiolipin Biosynthesis CL(15:0/a-17:0/i-20:0/21:0) (SMP0222781)

Organism: Homo sapiens
Category: Metabolite Pathway / Metabolic

## Summary
Cardiolipin (CL) is an important component of the inner mitochondrial membrane where it constitutes about 20% of the total lipid composition. It is essential for the optimal function of numerous enzymes that are involved in mitochondrial energy metabolism (Wikipedia). Cardiolipin biosynthesis occurs mainly in the mitochondria, but there also exists an alternative synthesis route for CDP-diacylglycerol that takes place in the endoplasmic reticulum. This second route may supplement this pathway. All membrane-localized enzymes are coloured dark green in the image. First, dihydroxyacetone phosphate (or glycerone phosphate) from glycolysis is used by the cytosolic enzyme glycerol-3-phosphate dehydrogenase [NAD(+)] to synthesize sn-glycerol 3-phosphate. Second, the mitochondrial outer membrane enzyme glycerol-3-phosphate acyltransferase esterifies an acyl-group to the sn-1 position of sn-glycerol 3-phosphate to form 1-acyl-sn-glycerol 3-phosphate (lysophosphatidic acid or LPA). Third, the enzyme 1-acyl-sn-glycerol-3-phosphate acyltransferase converts LPA into phosphatidic acid (PA or 1,2-diacyl-sn-glycerol 3-phosphate) by esterifying an acyl-group to the sn-2 position of the glycerol backbone. PA is then transferred to the inner mitochondrial membrane to continue cardiolipin synthesis. Fourth, magnesium-dependent phosphatidate cytidylyltransferase catalyzes the conversion of PA into CDP-diacylglycerol. Fifth, CDP-diacylglycerol--glycerol-3-phosphate 3-phosphatidyltransferase synthesizes phosphatidylglycerophosphate (PGP). Sixth, phosphatidylglycerophosphatase and protein-tyrosine phosphatase dephosphorylates PGP to form phosphatidylglycerol (PG). Last, cardiolipin synthase catalyzes the synthesis of cardiolipin by transferring a phosphatidyl group from a second CDP-diacylglycerol to PG. It requires a divalent metal cation cofactor.

## Proteins
Glycerol-3-phosphate dehydrogenase [NAD(+)], cytoplasmic (GPD1, P21695); 1-Acyl-sn-glycerol-3-phosphate acyltransferase epsilon (AGPAT5, Q9NUQ2); Phosphatidate cytidylyltransferase 2 (CDS2, O95674); CDP-diacylglycerol--glycerol-3-phosphate 3-phosphatidyltransferase, mitochondrial (PGS1, Q32NB8); Phosphatidylglycerophosphatase and protein-tyrosine phosphatase 1 (PTPMT1, Q8WUK0); Cardiolipin synthase (CRLS1, Q9UJA2); Glycerol-3-phosphate acyltransferase

## Genes in the diagram
GPAM

## Metabolites
CDP-DG(15:0/15:0); Coenzyme A; Cytidine monophosphate; Cytidine triphosphate; Dihydroxyacetone phosphate; Glycerol 3-phosphate; Hydrogen Ion; LysoPA(15:0/0:0); NAD; NADH; Oleoyl-CoA; PA(15:0/15:0); PG(16:0/16:0); PGP(15:0/15:0); Phosphate; Pyrophosphate; Tetradecanoyl-CoA ; Water

## Reactions among these elements
1. Dihydroxyacetone phosphate + NADH => Glycerol 3-phosphate + NAD; enzyme: Glycerol-3-phosphate dehydrogenase [NAD(+)], cytoplasmic (GPD1)
2. CDP-DG(15:0/15:0) + Glycerol 3-phosphate => PGP(15:0/15:0) + Cytidine monophosphate; enzyme: CDP-diacylglycerol--glycerol-3-phosphate 3-phosphatidyltransferase, mitochondrial

## References
PMID 16678169, PMID 21173190, PMID 22409430, PMID 18238778, PMID 16460752, PMID 24549054, PMID 7772607, PMID 14702039, PMID 17974005